One subsystem of Lactobacillus salivarius strain An128 (Tjmoutinho/Lactobacillus), a genome-scale metabolic model of Ligilactobacillus salivarius: 8 reactions and 7 genes.
The model file names no subsystems; reactions are grouped by the subsystem or pathway that their identifiers have in BiGG, VMH, KEGG or MetaCyc, so a group may be only a fragment of its pathway.

1. ATP:alpha-D-glucose-1-phosphate adenylyltransferase, EC 2.7.7.27
   ATP + Glucose-1-phosphate <-> PPi + ADPglucose  (cytosol)
   Genes: 1624__SBML_DOTMSBML_DOT__peg_._354 and 1624__SBML_DOTMSBML_DOT__peg_._355

2. alpha,alpha-Trehalose:orthophosphate beta-D-glucosyltransferase, EC 2.4.1.64
   Phosphate + TRHL <-> D-Glucose + beta-D-Glucose 1-phosphate  (cytosol)
   Genes: 1624__SBML_DOTMSBML_DOT__peg_._341

3. Maltose:phosphate 1-beta-D-glucosyltransferase, EC 2.4.1.8
   Phosphate + Maltose <-> D-Glucose + beta-D-Glucose 1-phosphate  (cytosol)
   Genes: 1624__SBML_DOTMSBML_DOT__peg_._341

4. alpha,alpha-Trehalose-6-phosphate phosphoglucohydrolase, EC 3.2.1.122, 3.2.1.93
   H2O + Trehalose 6-phosphate <-> D-Glucose + D-glucose-6-phosphate  (cytosol)
   Genes: 1624__SBML_DOTMSBML_DOT__peg_._1395

5. beta-D-Glucose 1-phosphate 1,6-phosphomutase, EC 5.4.2.6
   beta-D-Glucose 1-phosphate <-> beta-D-Glucose 6-phosphate  (cytosol)
   Genes: 1624__SBML_DOTMSBML_DOT__peg_._340 or 1624__SBML_DOTMSBML_DOT__peg_._340

6. cellobiose glucohydrolase, EC 3.2.1.21
   H2O + CELB -> 2 beta-D-Glucose  (cytosol)
   Genes: 1624__SBML_DOTMSBML_DOT__peg_._1071

7. 3-phospho-D-glyceroyl-phosphate:alpha-D-glucose-1-phosphate 6-phosphotransferase, EC 2.7.1.106
   H+ + Glucose-1-phosphate + 1,3-Bisphospho-D-glycerate <-> 3-Phosphoglycerate + alpha-D-glucose-1,6-biphosphate  (cytosol)
   Genes: 1624__SBML_DOTMSBML_DOT__peg_._1597

8. cellobiose glucohydrolase, EC 3.2.1.21, 3.2.1.74
   H2O + CELB -> 2 D-Glucose  (cytosol)
   Genes: 1624__SBML_DOTMSBML_DOT__peg_._1071

Genes: 1624__SBML_DOTMSBML_DOT__peg_._354, 1624__SBML_DOTMSBML_DOT__peg_._355, 1624__SBML_DOTMSBML_DOT__peg_._341, 1624__SBML_DOTMSBML_DOT__peg_._1071, 1624__SBML_DOTMSBML_DOT__peg_._1597, 1624__SBML_DOTMSBML_DOT__peg_._340, 1624__SBML_DOTMSBML_DOT__peg_._1395

Subsystem: Starch and sucrose metabolism